One subsystem of AU1 (SystemsBioinformatics/pub-data), a genome-scale metabolic model of Lactiplantibacillus plantarum WCFS1: 25 reactions and 43 genes.

1. 1-pyrroline-5-carboxylate dehydrogenase, EC 1.2.1.88, 1.5.1.12
   1-Pyrroline-5-carboxylate + Nicotinamide adenine dinucleotide + 2 H2O → H+ + L-Glutamate + Nicotinamide adenine dinucleotide - reduced  (cytosol)
   Genes: lp_3092

2. Glutamine synthetase, EC 6.3.1.2
   L-Glutamate + Ammonium + ATP C10H12N5O13P3 → Phosphate + L-Glutamine + ADP C10H12N5O10P2 + H+  (cytosol)
   Genes: lp_1581

3. Glutamine phosphoribosyldiphosphate amidotransferase, EC 2.4.2.14
   L-Glutamine + 5-Phospho-alpha-D-ribose 1-diphosphate + H2O → Diphosphate + 5-Phospho-beta-D-ribosylamine + L-Glutamate  (cytosol)
   Genes: (lp_2557) or (lp_2723)

4. Glutamate dehydrogenase  NAD, EC 1.4.1.2, 1.4.1.3, 1.4.1.4
   Nicotinamide adenine dinucleotide + L-Glutamate + H2O ⇌ Nicotinamide adenine dinucleotide - reduced + Ammonium + 2-Oxoglutarate + H+  (cytosol)
   Genes: lp_1169

5. Glutamate dehydrogenase (NADP), EC 1.4.1.13, 1.4.1.3, 1.4.1.4
   Nicotinamide adenine dinucleotide phosphate + L-Glutamate + H2O ⇌ H+ + Ammonium + Nicotinamide adenine dinucleotide phosphate - reduced + 2-Oxoglutarate  (cytosol)
   Genes: lp_1169

6. Aspartate transaminase, EC 2.6.1.1
   2-Oxoglutarate + L-Aspartate ⇌ L-Glutamate + Oxaloacetate  (cytosol)
   Genes: (lp_1280) or (lp_0874) or (lp_2684) or (lp_1739) or (lp_0339) or (lp_2057)

7. Glutamate Decarboxylase, EC 4.1.1.15
   H+ + L-Glutamate → CO2 + 4-Aminobutanoate  (cytosol)
   Genes: lp_3420

8. 4-aminobutyrate transaminase, EC 2.6.1.19
   4-Aminobutanoate + 2-Oxoglutarate → Succinic semialdehyde + L-Glutamate  (cytosol)
   Genes: lp_1721

9. Succinate-semialdehyde dehydrogenase (NAD), EC 1.2.1.16, 1.2.1.24
   Succinic semialdehyde + Nicotinamide adenine dinucleotide + H2O → 2 H+ + Nicotinamide adenine dinucleotide - reduced + Succinate  (cytosol)
   Genes: lp_2548

10. Succinate-semialdehyde dehydrogenase (NADP), EC 1.2.1.16, 1.2.1.79
   H2O + Succinic semialdehyde + Nicotinamide adenine dinucleotide phosphate → Succinate + Nicotinamide adenine dinucleotide phosphate - reduced + 2 H+  (cytosol)
   Genes: lp_3092

11. Carbamoyl-phosphate synthase (glutamine-hydrolysing), EC 6.3.5.5
   L-Glutamine + Bicarbonate + 2 ATP C10H12N5O13P3 + H2O → Phosphate + 2 ADP C10H12N5O10P2 + Carbamoyl phosphate + L-Glutamate + 2 H+  (cytosol)
   Genes: (lp_2701 and lp_2700) or (lp_2701 and lp_0526) or (lp_2700 and lp_1783) or (lp_0527) or (lp_2701) or (lp_1783)

12. Aspartate carbamoyltransferase, EC 2.1.3.2
   L-Aspartate + Carbamoyl phosphate → N-Carbamoyl-L-aspartate + H+ + Phosphate  (cytosol)
   Genes: lp_2703

13. Asparagine synthase (glutamine-hydrolysing), EC 6.3.5.4
   ATP C10H12N5O13P3 + L-Glutamine + H2O + L-Aspartate → H+ + L-Glutamate + AMP C10H12N5O7P + L-Asparagine + Diphosphate  (cytosol)
   Genes: (lp_3085) or (lp_0980) or (lp_2723)

14. L-asparaginase, EC 3.5.1.1, 3.5.1.38, 3.5.5.4
   L-Asparagine + H2O → L-Aspartate + Ammonium  (cytosol)
   Genes: lp_2738

15. Adenylosuccinate synthase, EC 6.3.4.4
   L-Aspartate + IMP C10H11N4O8P + GTP C10H12N5O14P3 → N6-(1,2-Dicarboxyethyl)-AMP + 2 H+ + GDP C10H12N5O11P2 + Phosphate  (cytosol)
   Genes: lp_3270

16. Adenylsuccinate lyase, EC 4.3.2.2
   N6-(1,2-Dicarboxyethyl)-AMP ⇌ Fumarate + AMP C10H12N5O7P  (cytosol)
   Genes: lp_3269

17. Argininosuccinate lyase, EC 4.3.2.1
   N(omega)-(L-Arginino)succinate ⇌ L-Arginine + Fumarate  (cytosol)
   Genes: lp_0776

18. Adenylosuccinate lyase, EC 4.3.2.2
   (S)-2-[5-Amino-1-(5-phospho-D-ribosyl)imidazole-4-carboxamido]succinate ⇌ Fumarate + 5-Amino-1-(5-Phospho-D-ribosyl)imidazole-4-carboxamide  (cytosol)
   Genes: lp_3269

19. L-aspartate oxidase, EC 1.4.3.16, 1.4.3.2
   O2 + L-Aspartate + H2O → Oxaloacetate + Ammonium + Hydrogen peroxide  (cytosol)
   Genes: (lp_0952) or (lp_0055) or (lp_3125) or (lp_1113) or (lp_2733) or (lp_2732) or (lp_3244) or (lp_0244) or (lp_3491) or (lp_0127) or (lp_1425) or (lp_1424)

20. L-aspartate oxidase, EC 1.4.3.16
   O2 + L-Aspartate → Hydrogen peroxide + Iminoaspartate + H+  (cytosol)
   Genes: (lp_0952) or (lp_0055) or (lp_3125) or (lp_1113) or (lp_2733) or (lp_2732) or (lp_3244) or (lp_0244) or (lp_3491) or (lp_0127) or (lp_1425) or (lp_1424)

21. Argininosuccinate synthase, EC 6.3.4.5
   L-Citrulline + L-Aspartate + ATP C10H12N5O13P3 → N(omega)-(L-Arginino)succinate + AMP C10H12N5O7P + Diphosphate + H+  (cytosol)
   Genes: lp_0775

22. L-aspartase, EC 4.3.1.1
   L-Aspartate → Fumarate + Ammonium  (cytosol)
   Genes: lp_2830

23. Aspartate racemase, EC 5.1.1.13
   D-Aspartate ⇌ L-Aspartate  (cytosol)
   Genes: lp_1523

24. Aspartate 1-decarboxylase, EC 4.1.1.11, 4.1.1.15
   L-Aspartate + H+ → Beta-Alanine + CO2  (cytosol)
   Genes: lp_0579

25. Glutamine-fructose-6-phosphate transaminase, EC 2.6.1.16
   L-Glutamine + D-Fructose 6-phosphate → D-Glucosamine 6-phosphate + L-Glutamate  (cytosol)
   Genes: lp_0822

Genes: lp_3092, lp_1581, lp_3269, lp_3270, lp_0952, lp_0055, lp_3125, lp_1113, lp_2733, lp_2732, lp_3244, lp_0244, lp_3491, lp_0127, lp_1425, lp_1424, lp_0776, lp_0775, lp_1169, lp_2548, lp_2830, lp_1523, lp_2557, lp_2723, lp_2701, lp_2700, lp_0526, lp_1783, lp_0527, lp_3420, lp_1280, lp_0874, lp_2684, lp_1739, lp_0339, lp_2057, lp_3085, lp_0980, lp_1721, lp_0579, lp_2703, lp_2738, lp_0822

Subsystem: map00250